A KEGG organism pathway
Organism: Bradyrhizobium guangdongense (Prokaryotes > Bacteria > Alphaproteobacteria > Bradyrhizobium)
Derived from the reference map by orthology, which does not show that the pathway is active here.

Reaction sequence 1 (genes listed for only part of it):
1) 3,4-Dihydroxyphenylacetate => 2-Hydroxy-5-carboxymethylmuconate semialdehyde. 3,4-Dihydroxyphenylacetate + Oxygen <=> 2-Hydroxy-5-carboxymethylmuconate semialdehyde (R03303, EC 1.13.11.15). Catalysed by 3,4-dihydroxyphenylacetate 2,3-dioxygenase: hpaD (X265_28705).
2) 2-Hydroxy-5-carboxymethylmuconate semialdehyde => 5-Carboxymethyl-2-hydroxymuconate. 2-Hydroxy-5-carboxymethylmuconate semialdehyde + NAD+ + H2O <=> 5-Carboxymethyl-2-hydroxymuconate + NADH + H+ (R04418, EC 1.2.1.60). Catalysed by 5-carboxymethyl-2-hydroxymuconic-semialdehyde dehydrogenase: hpaE (X265_26125).
3) 5-Carboxymethyl-2-hydroxymuconate <=> 5-Carboxy-2-oxohept-3-enedioate (R04379, EC 5.3.3.10). Catalysed by 5-carboxymethyl-2-hydroxymuconate isomerase: X265_26120.
4) 5-Carboxy-2-oxohept-3-enedioate => 2-Hydroxyhepta-2,4-dienedioate. Reaction R04380. No gene is listed for this step.
5) 2-Hydroxyhepta-2,4-dienedioate => 2-Oxohept-3-enedioate. Reaction R04134. No gene is listed for this step.

Reaction sequence 2 (genes listed for only part of it):
1) Catechol => cis,cis-Muconate. Catechol + Oxygen <=> cis,cis-Muconate (R00817, EC 1.13.11.1). Catalysed by catechol 1,2-dioxygenase: X265_35370.
2) cis,cis-Muconate => (S)-5-Oxo-2,5-dihydrofuran-2-acetate. Reaction R06989. No gene is listed for this step.
3) (S)-5-Oxo-2,5-dihydrofuran-2-acetate => 2-Oxo-2,3-dihydrofuran-5-acetate. Reaction R06990. No gene is listed for this step.
4) 2-Oxo-2,3-dihydrofuran-5-acetate => 3-Oxoadipate. 2-Oxo-2,3-dihydrofuran-5-acetate + H2O <=> 3-Oxoadipate (R02991, EC 3.1.1.24). Catalysed by 3-oxoadipate enol-lactonase: X265_08210, X265_12365, pcaD (X265_15295), X265_32925.

Further reactions:
* Catechol => 2-Hydroxymuconate semialdehyde. Catechol + Oxygen <=> 2-Hydroxymuconate semialdehyde (R00816, EC 1.13.11.2). Catalysed by catechol 2,3-dioxygenase: X265_39605; catechol 2,3-dioxygenase: X265_34940.
* 2-Hydroxymuconate <=> gamma-Oxalocrotonate (R03966, EC 5.3.2.6). Catalysed by 4-oxalocrotonate tautomerase: X265_16730, X265_22195, X265_31605.
* 2-Hydroxy-2,4-pentadienoate => 4-Hydroxy-2-oxopentanoate. 2-Hydroxy-2,4-pentadienoate + H2O <=> 4-Hydroxy-2-oxopentanoate (R02601, EC 4.2.1.80). Catalysed by 2-keto-4-pentenoate hydratase: X265_01130, X265_14545.
* 4-Methylcatechol => 2-Hydroxy-5-methyl-cis,cis-muconic semialdehyde. 4-Methylcatechol + Oxygen <=> 2-Hydroxy-5-methyl-cis,cis-muconic semialdehyde (R05295, EC 1.13.11.2). Catalysed by catechol 2,3-dioxygenase: X265_39605; catechol 2,3-dioxygenase: X265_34940.
* 2-Hydroxy-5-methyl-cis,cis-muconate <=> 2-Oxo-5-methyl-cis-muconate (R05389, EC 5.3.2.6). Catalysed by 4-oxalocrotonate tautomerase: X265_16730, X265_22195, X265_31605.
* trans-Cinnamate => cis-3-(3-Carboxyethenyl)-3,5-cyclohexadiene-1,2-diol. trans-Cinnamate + Oxygen + NADH + H+ <=> cis-3-(3-Carboxyethenyl)-3,5-cyclohexadiene-1,2-diol + NAD+ (R06783, EC 1.14.12.19). Catalysed by 3-phenylpropionate/trans-cinnamate dioxygenase ferredoxin reductase component: X265_26745, X265_35835, X265_35850, X265_40330; 3-phenylpropionate/trans-cinnamate dioxygenase ferredoxin component: X265_06280, X265_35845, X265_40320.
* trans-3-Hydroxycinnamate => trans-2,3-Dihydroxycinnamate. trans-3-Hydroxycinnamate + Oxygen + NADH + H+ <=> trans-2,3-Dihydroxycinnamate + H2O + NAD+ (R06787, EC 1.14.13.127). Catalysed by 3-(3-hydroxy-phenyl)propionate hydroxylase: X265_02520, X265_20440, X265_22310, X265_28670.
* p-Tolualdehyde => Toluate. p-Tolualdehyde + NADP+ + H2O <=> Toluate + NADPH + H+ (R05289, EC 1.2.1.28). Catalysed by benzaldehyde dehydrogenase (NAD): X265_29055, X265_37875.
* 2-Methylbenzaldehyde => o-Toluate. 2-Methylbenzaldehyde + NADP+ + H2O <=> o-Toluate + NADPH + H+ (R05663, EC 1.2.1.28). Catalysed by benzaldehyde dehydrogenase (NAD): X265_29055, X265_37875.
* 3-Methylbenzaldehyde => m-Methylbenzoate. 3-Methylbenzaldehyde + NADP+ + H2O <=> m-Methylbenzoate + NADPH + H+ (R05664, EC 1.2.1.28). Catalysed by benzaldehyde dehydrogenase (NAD): X265_29055, X265_37875.
* Benzoate => (1R,6S)-1,6-Dihydroxycyclohexa-2,4-diene-1-carboxylate. Benzoate + NADH + H+ + Oxygen <=> (1R,6S)-1,6-Dihydroxycyclohexa-2,4-diene-1-carboxylate + NAD+ (R05621, EC 1.14.12.10). Catalysed by benzoate/toluate 1,2-dioxygenase subunit alpha: X265_06285; benzoate/toluate 1,2-dioxygenase subunit beta: X265_06290.
* Toluate => cis-1,2-Dihydroxy-4-methylcyclohexa-3,5-diene-1-carboxylate. Toluate + Oxygen + NADH + H+ <=> cis-1,2-Dihydroxy-4-methylcyclohexa-3,5-diene-1-carboxylate + NAD+ (R05290, EC 1.14.12.-). Catalysed by benzoate/toluate 1,2-dioxygenase subunit alpha: X265_06285; benzoate/toluate 1,2-dioxygenase subunit beta: X265_06290.
* o-Toluate => 1,2-Dihydroxy-6-methylcyclohexa-3,5-dienecarboxylate. o-Toluate + Oxygen + NADH + H+ <=> 1,2-Dihydroxy-6-methylcyclohexa-3,5-dienecarboxylate + NAD+ (R05428, EC 1.14.12.-). Catalysed by benzoate/toluate 1,2-dioxygenase subunit alpha: X265_06285; benzoate/toluate 1,2-dioxygenase subunit beta: X265_06290.
* m-Methylbenzoate => 1,6-Dihydroxy-5-methylcyclohexa-2,4-dienecarboxylate. m-Methylbenzoate + NADH + Oxygen + H+ <=> 1,6-Dihydroxy-5-methylcyclohexa-2,4-dienecarboxylate + NAD+ (R05665, EC 1.14.12.-). Catalysed by benzoate/toluate 1,2-dioxygenase subunit alpha: X265_06285; benzoate/toluate 1,2-dioxygenase subunit beta: X265_06290.
* Benzaldehyde => Benzoate. Benzaldehyde + NAD+ + H2O <=> Benzoate + NADH + H+ (R01419, EC 1.2.1.28). Catalysed by benzaldehyde dehydrogenase (NAD): X265_29055, X265_37875.
* Phthalate => cis-4,5-Dihydroxycyclohexa-1(6),2-diene-1,2-dicarboxylate. Phthalate + Oxygen + NADH + H+ <=> cis-4,5-Dihydroxycyclohexa-1(6),2-diene-1,2-dicarboxylate + NAD+ (R03630, EC 1.14.12.7). Catalysed by phthalate 4,5-dioxygenase: X265_35300.
* 4-Methylcatechol => 3-Methyl-cis,cis-hexadienedioate. 4-Methylcatechol + Oxygen <=> 3-Methyl-cis,cis-hexadienedioate (R05299, EC 1.13.11.1). Catalysed by catechol 1,2-dioxygenase: X265_35370.
* Toluate => cis-1,2-Dihydroxy-4-methylcyclohexa-3,5-diene-1-carboxylate. Toluate + Oxygen + NADPH + H+ <=> cis-1,2-Dihydroxy-4-methylcyclohexa-3,5-diene-1-carboxylate + NADP+ (R05291, EC 1.14.12.-). Catalysed by benzoate/toluate 1,2-dioxygenase subunit alpha: X265_06285; benzoate/toluate 1,2-dioxygenase subunit beta: X265_06290.
* 3,4-Dihydroxybenzoate => 3-Carboxy-cis,cis-muconate. 3,4-Dihydroxybenzoate + Oxygen <=> 3-Carboxy-cis,cis-muconate (R01631, EC 1.13.11.3). Catalysed by protocatechuate 3,4-dioxygenase, alpha subunit: pcaG (X265_29535), pcaG (X265_35360); protocatechuate 3,4-dioxygenase, beta subunit: pcaH (X265_29540), pcaH (X265_35365).
* 3-Carboxy-cis,cis-muconate => 2-Carboxy-2,5-dihydro-5-oxofuran-2-acetate. 2-Carboxy-2,5-dihydro-5-oxofuran-2-acetate <=> 3-Carboxy-cis,cis-muconate (R03307, EC 5.5.1.2). Catalysed by 3-carboxy-cis,cis-muconate cycloisomerase: pcaB (X265_10025), X265_15300.
* 2-Carboxy-2,5-dihydro-5-oxofuran-2-acetate => 2-Oxo-2,3-dihydrofuran-5-acetate. 2-Carboxy-2,5-dihydro-5-oxofuran-2-acetate <=> 2-Oxo-2,3-dihydrofuran-5-acetate + CO2 (R03470, EC 4.1.1.44). Catalysed by 4-carboxymuconolactone decarboxylase: X265_02800, X265_15290, X265_33030, X265_34935.
* 4-Hydroxybenzoate => 3,4-Dihydroxybenzoate. 4-Hydroxybenzoate + Oxygen + NADPH + H+ <=> 3,4-Dihydroxybenzoate + NADP+ + H2O (R01298, EC 1.14.13.2). Catalysed by p-hydroxybenzoate 3-monooxygenase: pobA (X265_29520), pobA (X265_33245).
* 4-Hydroxybenzoate => 4-Hydroxybenzoyl-CoA. ATP + 4-Hydroxybenzoate + CoA <=> AMP + Diphosphate + 4-Hydroxybenzoyl-CoA (R01300, EC 6.2.1.27). Catalysed by 4-hydroxybenzoate-CoA ligase: X265_34650.
* Benzoate => (1R,6S)-1,6-Dihydroxycyclohexa-2,4-diene-1-carboxylate. Benzoate + NADPH + H+ + Oxygen <=> (1R,6S)-1,6-Dihydroxycyclohexa-2,4-diene-1-carboxylate + NADP+ (R05622, EC 1.14.12.10). Catalysed by benzoate/toluate 1,2-dioxygenase subunit alpha: X265_06285; benzoate/toluate 1,2-dioxygenase subunit beta: X265_06290.
* 2,3-Dihydroxytoluene => 2-Hydroxy-6-keto-2,4-heptadienoate. 2,3-Dihydroxytoluene + Oxygen <=> 2-Hydroxy-6-keto-2,4-heptadienoate (R04089, EC 1.13.11.2). Catalysed by catechol 2,3-dioxygenase: X265_39605; catechol 2,3-dioxygenase: X265_34940.
* 3-Hydroxybenzaldehyde => 3-Hydroxybenzoate. 3-Hydroxybenzaldehyde + NAD+ + H2O <=> 3-Hydroxybenzoate + NADH + H+ (R07667, EC 1.2.1.28). Catalysed by benzaldehyde dehydrogenase (NAD): X265_29055, X265_37875.
* Phenol => 4-Hydroxybenzoate. 4-Hydroxybenzoate <=> Phenol + CO2 (R01238, EC 4.1.1.61). Catalysed by flavin prenyltransferase: X265_16150, X265_32350.
* epsilon-Caprolactone => 6-Hydroxyhexanoic acid. epsilon-Caprolactone + H2O <=> 6-Hydroxyhexanoic acid (R03751, EC 3.1.1.17, 3.1.1.83). Catalysed by gluconolactonase: X265_08615, X265_09715, X265_10925, X265_10965, X265_26185, X265_26790, X265_26825, X265_38685, X265_38970; epsilon-lactone hydrolase: X265_21445.
* 3-Vinylcatechol => 2-Hydroxy-6-oxoocta-2,4,7-trienoate. 3-Vinylcatechol + Oxygen <=> 2-Hydroxy-6-oxoocta-2,4,7-trienoate (R05404, EC 1.13.11.2). Catalysed by catechol 2,3-dioxygenase: X265_39605; catechol 2,3-dioxygenase: X265_34940.
* 2,4-Dichlorophenoxyacetate => 2,4-Dichlorophenol. 2,4-Dichlorophenoxyacetate + 2-Oxoglutarate + Oxygen <=> 2,4-Dichlorophenol + Glyoxylate + Succinate + CO2 (R05419, EC 1.14.11.-). Catalysed by 2,4-dichlorophenoxyacetate dioxygenase: X265_06890.
* 2-Chloromaleylacetate => 2-Maleylacetate. 2-Chloromaleylacetate + NADH <=> 2-Maleylacetate + NAD+ + Cl- (R05355, EC 1.3.1.32). Catalysed by maleylacetate reductase: X265_19885, X265_35070.
* 4-Chlorophenoxyacetate => 4-Chlorophenol. 4-Chlorophenoxyacetate + 2-Oxoglutarate + Oxygen <=> 4-Chlorophenol + Glyoxylate + Succinate + CO2 (R05493, EC 1.14.11.-). Catalysed by 2,4-dichlorophenoxyacetate dioxygenase: X265_06890.
* (4R,7R)-4-Isopropenyl-7-methyl-2-oxo-oxepanone => (3R)-6-Hydroxy-3-isopropenyl-heptanoate. (4R,7R)-4-Isopropenyl-7-methyl-2-oxo-oxepanone + H2O <=> (3R)-6-Hydroxy-3-isopropenyl-heptanoate (R06390, EC 3.1.1.83). Catalysed by epsilon-lactone hydrolase: X265_21445.
* 3-(3-Hydroxyphenyl)propanoic acid => 3-(2,3-Dihydroxyphenyl)propanoate. 3-(3-Hydroxyphenyl)propanoic acid + Oxygen + NADH + H+ <=> 3-(2,3-Dihydroxyphenyl)propanoate + H2O + NAD+ (R06786, EC 1.14.13.127). Catalysed by 3-(3-hydroxy-phenyl)propionate hydroxylase: X265_02520, X265_20440, X265_22310, X265_28670.
* Phenylpropanoate => cis-3-(Carboxy-ethyl)-3,5-cyclo-hexadiene-1,2-diol. Phenylpropanoate + Oxygen + NADH + H+ <=> cis-3-(Carboxy-ethyl)-3,5-cyclo-hexadiene-1,2-diol + NAD+ (R06782, EC 1.14.12.19). Catalysed by 3-phenylpropionate/trans-cinnamate dioxygenase ferredoxin reductase component: X265_26745, X265_35835, X265_35850, X265_40330; 3-phenylpropionate/trans-cinnamate dioxygenase ferredoxin component: X265_06280, X265_35845, X265_40320.
* 1-Hydroxymethylnaphthalene => 1-Naphthaldehyde. 1-Hydroxymethylnaphthalene + NAD+ <=> 1-Naphthaldehyde + NADH + H+ (R06917, EC 1.1.1.1). Catalysed by S-(hydroxymethyl)glutathione dehydrogenase / alcohol dehydrogenase: X265_11180, X265_33580; alcohol dehydrogenase, propanol-preferring: X265_12435, X265_15360, X265_17080, X265_26940.
* (2-Naphthyl)methanol => 2-Naphthaldehyde. (2-Naphthyl)methanol + NAD+ <=> 2-Naphthaldehyde + NADH + H+ (R06927, EC 1.1.1.1). Catalysed by S-(hydroxymethyl)glutathione dehydrogenase / alcohol dehydrogenase: X265_11180, X265_33580; alcohol dehydrogenase, propanol-preferring: X265_12435, X265_15360, X265_17080, X265_26940.
* 2-Bromomaleylacetate => 2-Maleylacetate. 2-Bromomaleylacetate + NADH + H+ <=> 2-Maleylacetate + NAD+ + Bromide (R07781, EC 1.3.1.32). Catalysed by maleylacetate reductase: X265_19885, X265_35070.
* 2-Fluorobenzoate => 6-Fluorocyclohexadiene-cis,cis-1,2-diol-1-carboxylate. 2-Fluorobenzoate + NADH + H+ + Oxygen <=> 6-Fluorocyclohexadiene-cis,cis-1,2-diol-1-carboxylate + NAD+ (R08101, EC 1.14.12.10). Catalysed by benzoate/toluate 1,2-dioxygenase subunit alpha: X265_06285; benzoate/toluate 1,2-dioxygenase subunit beta: X265_06290.
* 3-Fluorobenzoate => 5-Fluorocyclohexadiene-cis,cis-1,2-diol-1-carboxylate. 3-Fluorobenzoate + NADH + H+ + Oxygen <=> 5-Fluorocyclohexadiene-cis,cis-1,2-diol-1-carboxylate + NAD+ (R08109, EC 1.14.12.10). Catalysed by benzoate/toluate 1,2-dioxygenase subunit alpha: X265_06285; benzoate/toluate 1,2-dioxygenase subunit beta: X265_06290.
* 4-Fluorobenzoate => 4-Fluorocyclohexadiene-cis,cis-1,2-diol-1-carboxylate. 4-Fluorobenzoate + NADH + H+ + Oxygen <=> 4-Fluorocyclohexadiene-cis,cis-1,2-diol-1-carboxylate + NAD+ (R08110, EC 1.14.12.10). Catalysed by benzoate/toluate 1,2-dioxygenase subunit alpha: X265_06285; benzoate/toluate 1,2-dioxygenase subunit beta: X265_06290.

The pathway described above: Degradation of aromatic compounds - Bradyrhizobium guangdongense
KEGG pathway bgq01220
Class: Pathway map

Microorganisms are known to be capable of degrading diverse chemical substances including man-made chemicals in the environment that are mostly aromatic compounds. This diagram illustrates combination patterns of reaction modules for biodegradation of aromatic compounds, consisting of three main types of ring dihydroxylation modules, followed by meta- or ortho-cleavage modules, together with an optional preprocessing module for converting methyl group to carboxyl group on the aromatic ring.
